Transport in Levilactobacillus brevis (part 1 of 2)
Subsystem of Lactobacillus brevis TMW 1.313 (Tjmoutinho/Lactobacillus), a genome-scale metabolic model of Levilactobacillus brevis. It holds 109 reactions and 96 genes.
The model file names no subsystems; reactions are grouped by the subsystem or pathway that their identifiers have in BiGG, VMH, KEGG or MetaCyc, so a group may be only a fragment of its pathway.

1. hydrogenase (ubiquinone-8: 2 protons), EC 1.18.99.1
   2 H+ [cytosol] + H2 [cytosol] + Ubiquinone-8 [cytosol] => 2 H+ [extracellular] + Ubiquinol-8 [cytosol]
   Genes: 1580__SBML_DOT4SBML_DOT__peg_._742

2. L-methionine R-oxide transport via ABC system
   H2O [cytosol] + ATP [cytosol] + L-methionine R-oxide [extracellular] => ADP [cytosol] + Phosphate [cytosol] + H+ [cytosol] + L-methionine R-oxide [cytosol]
   Genes: 1580__SBML_DOT4SBML_DOT__peg_._2512 and 1580__SBML_DOT4SBML_DOT__peg_._2514

3. Lead (Pb+2) ABC transporter
   H2O [cytosol] + ATP [cytosol] + Pb [cytosol] => ADP [cytosol] + Phosphate [cytosol] + H+ [cytosol] + Pb [extracellular]
   Genes: 1580__SBML_DOT4SBML_DOT__peg_._753 or 1580__SBML_DOT4SBML_DOT__peg_._756 or 1580__SBML_DOT4SBML_DOT__peg_._757

4. glycine transport in/out via proton symport, EC 2.A.3.1.-
   Glycine [extracellular] + H+ [extracellular] <=> Glycine [cytosol] + H+ [cytosol]
   Genes: 1580__SBML_DOT4SBML_DOT__peg_._1515 or 1580__SBML_DOT4SBML_DOT__peg_._2182

5. oligopeptide-transporting ATPase, EC 3.6.3.23, 3.A.1.5.-
   H2O [cytosol] + ATP [cytosol] + L-alanylglycine [extracellular] => ADP [cytosol] + Phosphate [cytosol] + H+ [cytosol] + L-alanylglycine [cytosol]
   Genes: (1580__SBML_DOT4SBML_DOT__peg_._2292 or 1580__SBML_DOT4SBML_DOT__peg_._623) or (1580__SBML_DOT4SBML_DOT__peg_._2294 or 1580__SBML_DOT4SBML_DOT__peg_._2295 or 1580__SBML_DOT4SBML_DOT__peg_._621) or (1580__SBML_DOT4SBML_DOT__peg_._2293 or 1580__SBML_DOT4SBML_DOT__peg_._624) or (1580__SBML_DOT4SBML_DOT__peg_._154 or 1580__SBML_DOT4SBML_DOT__peg_._1653 or 1580__SBML_DOT4SBML_DOT__peg_._1654 or 1580__SBML_DOT4SBML_DOT__peg_._1655 or 1580__SBML_DOT4SBML_DOT__peg_._2297 or 1580__SBML_DOT4SBML_DOT__peg_._2298 or 1580__SBML_DOT4SBML_DOT__peg_._2518 or 1580__SBML_DOT4SBML_DOT__peg_._382 or 1580__SBML_DOT4SBML_DOT__peg_._385 or 1580__SBML_DOT4SBML_DOT__peg_._398 or 1580__SBML_DOT4SBML_DOT__peg_._473 or 1580__SBML_DOT4SBML_DOT__peg_._476 or 1580__SBML_DOT4SBML_DOT__peg_._620)

6. Dipeptide transport via ABC system (ala-thr), EC 3.A.1.5.-
   H2O [cytosol] + ATP [cytosol] + ala-L-Thr-L [extracellular] => ADP [cytosol] + Phosphate [cytosol] + H+ [cytosol] + ala-L-Thr-L [cytosol]
   Genes: (1580__SBML_DOT4SBML_DOT__peg_._2292 or 1580__SBML_DOT4SBML_DOT__peg_._623) or (1580__SBML_DOT4SBML_DOT__peg_._2294 or 1580__SBML_DOT4SBML_DOT__peg_._2295 or 1580__SBML_DOT4SBML_DOT__peg_._621) or (1580__SBML_DOT4SBML_DOT__peg_._2293 or 1580__SBML_DOT4SBML_DOT__peg_._624) or (1580__SBML_DOT4SBML_DOT__peg_._154 or 1580__SBML_DOT4SBML_DOT__peg_._1653 or 1580__SBML_DOT4SBML_DOT__peg_._1654 or 1580__SBML_DOT4SBML_DOT__peg_._1655 or 1580__SBML_DOT4SBML_DOT__peg_._2297 or 1580__SBML_DOT4SBML_DOT__peg_._2298 or 1580__SBML_DOT4SBML_DOT__peg_._2518 or 1580__SBML_DOT4SBML_DOT__peg_._382 or 1580__SBML_DOT4SBML_DOT__peg_._385 or 1580__SBML_DOT4SBML_DOT__peg_._398 or 1580__SBML_DOT4SBML_DOT__peg_._473 or 1580__SBML_DOT4SBML_DOT__peg_._476 or 1580__SBML_DOT4SBML_DOT__peg_._620)

7. Dipeptide transport via ABC system (ala-glu), EC 3.A.1.5.-
   H2O [cytosol] + ATP [cytosol] + ala-L-glu-L [extracellular] => ADP [cytosol] + Phosphate [cytosol] + H+ [cytosol] + ala-L-glu-L [cytosol]
   Genes: (1580__SBML_DOT4SBML_DOT__peg_._2292 or 1580__SBML_DOT4SBML_DOT__peg_._623) or (1580__SBML_DOT4SBML_DOT__peg_._2294 or 1580__SBML_DOT4SBML_DOT__peg_._2295 or 1580__SBML_DOT4SBML_DOT__peg_._621) or (1580__SBML_DOT4SBML_DOT__peg_._2293 or 1580__SBML_DOT4SBML_DOT__peg_._624) or (1580__SBML_DOT4SBML_DOT__peg_._154 or 1580__SBML_DOT4SBML_DOT__peg_._1653 or 1580__SBML_DOT4SBML_DOT__peg_._1654 or 1580__SBML_DOT4SBML_DOT__peg_._1655 or 1580__SBML_DOT4SBML_DOT__peg_._2297 or 1580__SBML_DOT4SBML_DOT__peg_._2298 or 1580__SBML_DOT4SBML_DOT__peg_._2518 or 1580__SBML_DOT4SBML_DOT__peg_._382 or 1580__SBML_DOT4SBML_DOT__peg_._385 or 1580__SBML_DOT4SBML_DOT__peg_._398 or 1580__SBML_DOT4SBML_DOT__peg_._473 or 1580__SBML_DOT4SBML_DOT__peg_._476 or 1580__SBML_DOT4SBML_DOT__peg_._620)

8. salicin transport via PEP:Pyr PTS
   Phosphoenolpyruvate [cytosol] + Salicin [extracellular] <=> Pyruvate [cytosol] + Salicin-6P [cytosol]
   Genes: 1580__SBML_DOT4SBML_DOT__peg_._237 or 1580__SBML_DOT4SBML_DOT__peg_._733

9. D-glucosamine transport via PEP:Pyr PTS
   Phosphoenolpyruvate [cytosol] + GLUM [extracellular] <=> Pyruvate [cytosol] + D-Glucosamine phosphate [cytosol]
   Genes: 1580__SBML_DOT4SBML_DOT__peg_._237 or 1580__SBML_DOT4SBML_DOT__peg_._733

10. D-fructose transport via PEP:Pyr PTS
   Phosphoenolpyruvate [cytosol] + D-Fructose [extracellular] <=> Pyruvate [cytosol] + D-fructose-1-phosphate [cytosol]
   Genes: 1580__SBML_DOT4SBML_DOT__peg_._237 or 1580__SBML_DOT4SBML_DOT__peg_._733

11. mannitol transport via PEP:Pyr PTS
   Phosphoenolpyruvate [cytosol] + D-Mannitol [extracellular] <=> Pyruvate [cytosol] + D-mannitol-1-phosphate [cytosol]
   Genes: 1580__SBML_DOT4SBML_DOT__peg_._237 or 1580__SBML_DOT4SBML_DOT__peg_._733

12. maltose transport via PEP:Pyr PTS
   Phosphoenolpyruvate [cytosol] + Maltose [extracellular] <=> Pyruvate [cytosol] + maltose-6-phosphate [cytosol]
   Genes: 1580__SBML_DOT4SBML_DOT__peg_._237 or 1580__SBML_DOT4SBML_DOT__peg_._733

13. sucrose transport via PEP:Pyr PTS
   Phosphoenolpyruvate [cytosol] + Sucrose [extracellular] <=> Pyruvate [cytosol] + 6-Phosphosucrose [cytosol]
   Genes: 1580__SBML_DOT4SBML_DOT__peg_._237 or 1580__SBML_DOT4SBML_DOT__peg_._733

14. Galactitol transport via PEP:Pyr PTS
   Phosphoenolpyruvate [cytosol] + Dulcose [extracellular] <=> Pyruvate [cytosol] + Galactitol 1-phosphate [cytosol]
   Genes: 1580__SBML_DOT4SBML_DOT__peg_._237 or 1580__SBML_DOT4SBML_DOT__peg_._733

15. N-Acetyl-D-glucosamine transport via PEP:Pyr PTS
   Phosphoenolpyruvate [cytosol] + N-Acetyl-D-glucosamine [extracellular] <=> Pyruvate [cytosol] + N-Acetyl-D-glucosamine 6-phosphate [cytosol]
   Genes: 1580__SBML_DOT4SBML_DOT__peg_._237 or 1580__SBML_DOT4SBML_DOT__peg_._733

16. arbutin transport via PEP:Pyr PTS
   Phosphoenolpyruvate [cytosol] + Ursin [extracellular] <=> Pyruvate [cytosol] + Arbutin-6P [cytosol]
   Genes: 1580__SBML_DOT4SBML_DOT__peg_._237 or 1580__SBML_DOT4SBML_DOT__peg_._733

17. D-sorbitol transport via PEP:Pyr PTS
   Phosphoenolpyruvate [cytosol] + Sorbitol [extracellular] <=> Pyruvate [cytosol] + Sorbitol 6-phosphate [cytosol]
   Genes: 1580__SBML_DOT4SBML_DOT__peg_._237 or 1580__SBML_DOT4SBML_DOT__peg_._733

18. D-mannose transport via PEP:Pyr PTS
   Phosphoenolpyruvate [cytosol] + D-Mannose [extracellular] <=> Pyruvate [cytosol] + D-mannose-6-phosphate [cytosol]
   Genes: 1580__SBML_DOT4SBML_DOT__peg_._1099 or ((1580__SBML_DOT4SBML_DOT__peg_._237 or 1580__SBML_DOT4SBML_DOT__peg_._733) and 1580__SBML_DOT4SBML_DOT__peg_._1096 and 1580__SBML_DOT4SBML_DOT__peg_._1097 and 1580__SBML_DOT4SBML_DOT__peg_._1098)

19. D-glucose transport via PEP:Pyr PTS
   D-Glucose [extracellular] + Phosphoenolpyruvate [cytosol] <=> Pyruvate [cytosol] + D-glucose-6-phosphate [cytosol]
   Genes: 1580__SBML_DOT4SBML_DOT__peg_._237 or 1580__SBML_DOT4SBML_DOT__peg_._733

20. trehalose transport via PEP:Pyr PTS
   Phosphoenolpyruvate [cytosol] + TRHL [extracellular] <=> Pyruvate [cytosol] + Trehalose 6-phosphate [cytosol]
   Genes: 1580__SBML_DOT4SBML_DOT__peg_._237 or 1580__SBML_DOT4SBML_DOT__peg_._733

21. Cadmium-translocating P-type ATPase, EC 3.6.3.3, 3.6.3.46, 3.A.3.-.-
   H2O [cytosol] + ATP [cytosol] + Cd2+ [cytosol] => ADP [cytosol] + Phosphate [cytosol] + H+ [cytosol] + Cd2+ [extracellular]
   Genes: 1580__SBML_DOT4SBML_DOT__peg_._753 or 1580__SBML_DOT4SBML_DOT__peg_._756 or 1580__SBML_DOT4SBML_DOT__peg_._757

22. H2Ot5
   H2O [cytosol] => H2O [extracellular]

23. glycerol-3-phosphate transport in via proton symport
   H+ [extracellular] + Glycerol-3-phosphate [extracellular] <=> H+ [cytosol] + Glycerol-3-phosphate [cytosol]
   Genes: 1580__SBML_DOT4SBML_DOT__peg_._527

24. L-arabinose transport via proton symport
   H+ [extracellular] + L-Arabinose [extracellular] <=> H+ [cytosol] + L-Arabinose [cytosol]
   Genes: 1580__SBML_DOT4SBML_DOT__peg_._1852

25. oligopeptide-transporting ATPase, EC 3.6.3.23, 3.A.1.5.-
   H2O [cytosol] + ATP [cytosol] + Cys-Gly [extracellular] => ADP [cytosol] + Phosphate [cytosol] + H+ [cytosol] + Cys-Gly [cytosol]
   Genes: (1580__SBML_DOT4SBML_DOT__peg_._2292 or 1580__SBML_DOT4SBML_DOT__peg_._623) or (1580__SBML_DOT4SBML_DOT__peg_._2294 or 1580__SBML_DOT4SBML_DOT__peg_._2295 or 1580__SBML_DOT4SBML_DOT__peg_._621) or (1580__SBML_DOT4SBML_DOT__peg_._2293 or 1580__SBML_DOT4SBML_DOT__peg_._624) or (1580__SBML_DOT4SBML_DOT__peg_._154 or 1580__SBML_DOT4SBML_DOT__peg_._1653 or 1580__SBML_DOT4SBML_DOT__peg_._1654 or 1580__SBML_DOT4SBML_DOT__peg_._1655 or 1580__SBML_DOT4SBML_DOT__peg_._2297 or 1580__SBML_DOT4SBML_DOT__peg_._2298 or 1580__SBML_DOT4SBML_DOT__peg_._2518 or 1580__SBML_DOT4SBML_DOT__peg_._382 or 1580__SBML_DOT4SBML_DOT__peg_._385 or 1580__SBML_DOT4SBML_DOT__peg_._398 or 1580__SBML_DOT4SBML_DOT__peg_._473 or 1580__SBML_DOT4SBML_DOT__peg_._476 or 1580__SBML_DOT4SBML_DOT__peg_._620)

26. D-gluconate transport via proton symport, reversible
   H+ [extracellular] + GLCN [extracellular] <=> H+ [cytosol] + GLCN [cytosol]
   Genes: 1580__SBML_DOT4SBML_DOT__peg_._2200 or 1580__SBML_DOT4SBML_DOT__peg_._2535 or 1580__SBML_DOT4SBML_DOT__peg_._2589

27. Ammonia transport via diffusion
   NH3 [extracellular] <=> NH3 [cytosol]
   Genes: 1580__SBML_DOT4SBML_DOT__peg_._1952

28. arginine/ornithine antiporter
   L-Arginine [extracellular] + Ornithine [cytosol] <=> L-Arginine [cytosol] + Ornithine [extracellular]
   Genes: 1580__SBML_DOT4SBML_DOT__peg_._2112 or 1580__SBML_DOT4SBML_DOT__peg_._2113 or 1580__SBML_DOT4SBML_DOT__peg_._2599 or 1580__SBML_DOT4SBML_DOT__peg_._2601

29. nickel transport via ABC system, EC 3.6.3.24, 7.2.2.i
   H2O [cytosol] + ATP [cytosol] + Ni2+ [extracellular] => ADP [cytosol] + Phosphate [cytosol] + H+ [cytosol] + Ni2+ [cytosol]
   Genes: 1580__SBML_DOT4SBML_DOT__peg_._2399

30. NMN permease
   Nicotinamide ribonucleotide [extracellular] <=> Nicotinamide ribonucleotide [cytosol]
   Genes: 1580__SBML_DOT4SBML_DOT__peg_._2176

31. oligopeptide-transporting ATPase, EC 3.6.3.23, 3.A.1.5.-
   H2O [cytosol] + ATP [cytosol] + Gly-Met [extracellular] => ADP [cytosol] + Phosphate [cytosol] + H+ [cytosol] + Gly-Met [cytosol]
   Genes: (1580__SBML_DOT4SBML_DOT__peg_._2292 or 1580__SBML_DOT4SBML_DOT__peg_._623) or (1580__SBML_DOT4SBML_DOT__peg_._2294 or 1580__SBML_DOT4SBML_DOT__peg_._2295 or 1580__SBML_DOT4SBML_DOT__peg_._621) or (1580__SBML_DOT4SBML_DOT__peg_._2293 or 1580__SBML_DOT4SBML_DOT__peg_._624) or (1580__SBML_DOT4SBML_DOT__peg_._154 or 1580__SBML_DOT4SBML_DOT__peg_._1653 or 1580__SBML_DOT4SBML_DOT__peg_._1654 or 1580__SBML_DOT4SBML_DOT__peg_._1655 or 1580__SBML_DOT4SBML_DOT__peg_._2297 or 1580__SBML_DOT4SBML_DOT__peg_._2298 or 1580__SBML_DOT4SBML_DOT__peg_._2518 or 1580__SBML_DOT4SBML_DOT__peg_._382 or 1580__SBML_DOT4SBML_DOT__peg_._385 or 1580__SBML_DOT4SBML_DOT__peg_._398 or 1580__SBML_DOT4SBML_DOT__peg_._473 or 1580__SBML_DOT4SBML_DOT__peg_._476 or 1580__SBML_DOT4SBML_DOT__peg_._620)

32. phosphate-transporting ATPase, EC 3.6.3.27, 3.A.1.7.-, 7.3.2.1
   H2O [cytosol] + ATP [cytosol] + Phosphate [extracellular] <=> ADP [cytosol] + 2 Phosphate [cytosol] + H+ [cytosol]
   Genes: (1580__SBML_DOT4SBML_DOT__peg_._1189 or 1580__SBML_DOT4SBML_DOT__peg_._2413) and (1580__SBML_DOT4SBML_DOT__peg_._1190 or 1580__SBML_DOT4SBML_DOT__peg_._2412) and (1580__SBML_DOT4SBML_DOT__peg_._1191 or 1580__SBML_DOT4SBML_DOT__peg_._2411) and (1580__SBML_DOT4SBML_DOT__peg_._1192 or 1580__SBML_DOT4SBML_DOT__peg_._1193 or 1580__SBML_DOT4SBML_DOT__peg_._2410)

33. nonpolar-amino-acid-transporting ATPase, EC 3.6.3.22
   H2O [cytosol] + ATP [cytosol] + L-Methionine [extracellular] => ADP [cytosol] + Phosphate [cytosol] + L-Methionine [cytosol] + H+ [cytosol]
   Genes: 1580__SBML_DOT4SBML_DOT__peg_._2512 and 1580__SBML_DOT4SBML_DOT__peg_._2514

34. cytochrome oxidase bo3 (ubiquinol-8: 2.5 protons)
   0.5 O2 [cytosol] + 2.5 H+ [cytosol] + Ubiquinol-8 [cytosol] => H2O [cytosol] + 2.5 H+ [extracellular] + Ubiquinone-8 [cytosol]
   Genes: 1580__SBML_DOT4SBML_DOT__peg_._741 and 1580__SBML_DOT4SBML_DOT__peg_._742

35. Choline ABC transport
   H2O [cytosol] + ATP [cytosol] + Choline sulfate [extracellular] => ADP [cytosol] + Phosphate [cytosol] + H+ [cytosol] + Choline sulfate [cytosol]
   Genes: 1580__SBML_DOT4SBML_DOT__peg_._780

36. choline transport via ABC system
   H2O [cytosol] + ATP [cytosol] + Choline [extracellular] => ADP [cytosol] + Phosphate [cytosol] + H+ [cytosol] + Choline [cytosol]
   Genes: 1580__SBML_DOT4SBML_DOT__peg_._780

37. oligopeptide-transporting ATPase, EC 3.6.3.23, 3.A.1.5.-
   H2O [cytosol] + ATP [cytosol] + ala-L-asp-L [extracellular] => ADP [cytosol] + Phosphate [cytosol] + H+ [cytosol] + ala-L-asp-L [cytosol]
   Genes: (1580__SBML_DOT4SBML_DOT__peg_._2292 or 1580__SBML_DOT4SBML_DOT__peg_._623) or (1580__SBML_DOT4SBML_DOT__peg_._2294 or 1580__SBML_DOT4SBML_DOT__peg_._2295 or 1580__SBML_DOT4SBML_DOT__peg_._621) or (1580__SBML_DOT4SBML_DOT__peg_._2293 or 1580__SBML_DOT4SBML_DOT__peg_._624) or (1580__SBML_DOT4SBML_DOT__peg_._154 or 1580__SBML_DOT4SBML_DOT__peg_._1653 or 1580__SBML_DOT4SBML_DOT__peg_._1654 or 1580__SBML_DOT4SBML_DOT__peg_._1655 or 1580__SBML_DOT4SBML_DOT__peg_._2297 or 1580__SBML_DOT4SBML_DOT__peg_._2298 or 1580__SBML_DOT4SBML_DOT__peg_._2518 or 1580__SBML_DOT4SBML_DOT__peg_._382 or 1580__SBML_DOT4SBML_DOT__peg_._385 or 1580__SBML_DOT4SBML_DOT__peg_._398 or 1580__SBML_DOT4SBML_DOT__peg_._473 or 1580__SBML_DOT4SBML_DOT__peg_._476 or 1580__SBML_DOT4SBML_DOT__peg_._620)

38. 2-dehydro-3-deoxy-D-gluconate transport via proton symport, reversible
   H+ [extracellular] + 2-keto-3-deoxygluconate [extracellular] <=> H+ [cytosol] + 2-keto-3-deoxygluconate [cytosol]
   Genes: 1580__SBML_DOT4SBML_DOT__peg_._823

39. Gly-Phe ABC transporters, EC 3.A.1.5.-
   H2O [cytosol] + ATP [cytosol] + Gly-Phe [extracellular] => ADP [cytosol] + Phosphate [cytosol] + H+ [cytosol] + Gly-Phe [cytosol]
   Genes: (1580__SBML_DOT4SBML_DOT__peg_._2292 or 1580__SBML_DOT4SBML_DOT__peg_._623) or (1580__SBML_DOT4SBML_DOT__peg_._2294 or 1580__SBML_DOT4SBML_DOT__peg_._2295 or 1580__SBML_DOT4SBML_DOT__peg_._621) or (1580__SBML_DOT4SBML_DOT__peg_._2293 or 1580__SBML_DOT4SBML_DOT__peg_._624) or (1580__SBML_DOT4SBML_DOT__peg_._154 or 1580__SBML_DOT4SBML_DOT__peg_._1653 or 1580__SBML_DOT4SBML_DOT__peg_._1654 or 1580__SBML_DOT4SBML_DOT__peg_._1655 or 1580__SBML_DOT4SBML_DOT__peg_._2297 or 1580__SBML_DOT4SBML_DOT__peg_._2298 or 1580__SBML_DOT4SBML_DOT__peg_._2518 or 1580__SBML_DOT4SBML_DOT__peg_._382 or 1580__SBML_DOT4SBML_DOT__peg_._385 or 1580__SBML_DOT4SBML_DOT__peg_._398 or 1580__SBML_DOT4SBML_DOT__peg_._473 or 1580__SBML_DOT4SBML_DOT__peg_._476 or 1580__SBML_DOT4SBML_DOT__peg_._620)

40. D-serine transport via proton symport, EC 2.A.3.1.-
   H+ [extracellular] + D-Serine [extracellular] <=> H+ [cytosol] + D-Serine [cytosol]
   Genes: 1580__SBML_DOT4SBML_DOT__peg_._1515 or 1580__SBML_DOT4SBML_DOT__peg_._2182

41. 4-aminobutyrate/glutamate antiport
   L-Glutamate [extracellular] + GABA [cytosol] <=> L-Glutamate [cytosol] + GABA [extracellular]
   Genes: 1580__SBML_DOT4SBML_DOT__peg_._501

42. GLUt2
   L-Glutamate [extracellular] + H+ [extracellular] <=> L-Glutamate [cytosol] + H+ [cytosol]
   Genes: 1580__SBML_DOT4SBML_DOT__peg_._505

43. SERt2, EC 2.A.42.-.-
   L-Serine [extracellular] + H+ [extracellular] <=> L-Serine [cytosol] + H+ [cytosol]
   Genes: 1580__SBML_DOT4SBML_DOT__peg_._1515 or 1580__SBML_DOT4SBML_DOT__peg_._2182

44. D-xylose transport in via proton symport
   H+ [extracellular] + Xylose [extracellular] <=> H+ [cytosol] + Xylose [cytosol]
   Genes: 1580__SBML_DOT4SBML_DOT__peg_._1852 or (1580__SBML_DOT4SBML_DOT__peg_._152 or 1580__SBML_DOT4SBML_DOT__peg_._341 or 1580__SBML_DOT4SBML_DOT__peg_._770 or 1580__SBML_DOT4SBML_DOT__peg_._992) or (1580__SBML_DOT4SBML_DOT__peg_._184 or 1580__SBML_DOT4SBML_DOT__peg_._187 or 1580__SBML_DOT4SBML_DOT__peg_._632)

45. D-methionine transport via ABC system, EC 7.4.2.j
   H2O [cytosol] + ATP [cytosol] + D-Methionine [extracellular] => ADP [cytosol] + Phosphate [cytosol] + H+ [cytosol] + D-Methionine [cytosol]
   Genes: 1580__SBML_DOT4SBML_DOT__peg_._2512 and 1580__SBML_DOT4SBML_DOT__peg_._2514

46. Aspartate-H+ symport
   L-Aspartate [extracellular] + H+ [extracellular] <=> L-Aspartate [cytosol] + H+ [cytosol]
   Genes: 1580__SBML_DOT4SBML_DOT__peg_._505

47. Butyro-betaine ABC transport
   H2O [cytosol] + ATP [cytosol] + Butyro-betaine [extracellular] => ADP [cytosol] + Phosphate [cytosol] + H+ [cytosol] + Butyro-betaine [cytosol]
   Genes: 1580__SBML_DOT4SBML_DOT__peg_._727 and 1580__SBML_DOT4SBML_DOT__peg_._727

48. Gly-Cys ABC transporters, EC 3.A.1.5.-
   H2O [cytosol] + ATP [cytosol] + Gly-Cys [extracellular] => ADP [cytosol] + Phosphate [cytosol] + H+ [cytosol] + Gly-Cys [cytosol]
   Genes: (1580__SBML_DOT4SBML_DOT__peg_._2292 or 1580__SBML_DOT4SBML_DOT__peg_._623) or (1580__SBML_DOT4SBML_DOT__peg_._2294 or 1580__SBML_DOT4SBML_DOT__peg_._2295 or 1580__SBML_DOT4SBML_DOT__peg_._621) or (1580__SBML_DOT4SBML_DOT__peg_._2293 or 1580__SBML_DOT4SBML_DOT__peg_._624) or (1580__SBML_DOT4SBML_DOT__peg_._154 or 1580__SBML_DOT4SBML_DOT__peg_._1653 or 1580__SBML_DOT4SBML_DOT__peg_._1654 or 1580__SBML_DOT4SBML_DOT__peg_._1655 or 1580__SBML_DOT4SBML_DOT__peg_._2297 or 1580__SBML_DOT4SBML_DOT__peg_._2298 or 1580__SBML_DOT4SBML_DOT__peg_._2518 or 1580__SBML_DOT4SBML_DOT__peg_._382 or 1580__SBML_DOT4SBML_DOT__peg_._385 or 1580__SBML_DOT4SBML_DOT__peg_._398 or 1580__SBML_DOT4SBML_DOT__peg_._473 or 1580__SBML_DOT4SBML_DOT__peg_._476 or 1580__SBML_DOT4SBML_DOT__peg_._620)

49. Xanthine ion-coupled transport, EC 2.A.40.-.-
   H+ [extracellular] + XAN [extracellular] <=> H+ [cytosol] + XAN [cytosol]
   Genes: 1580__SBML_DOT4SBML_DOT__peg_._2174 or 1580__SBML_DOT4SBML_DOT__peg_._2378 or 1580__SBML_DOT4SBML_DOT__peg_._2697

50. oligopeptide-transporting ATPase, EC 3.6.3.23, 3.A.1.5.-
   H2O [cytosol] + ATP [cytosol] + Gly-Gln [extracellular] => ADP [cytosol] + Phosphate [cytosol] + H+ [cytosol] + Gly-Gln [cytosol]
   Genes: (1580__SBML_DOT4SBML_DOT__peg_._2292 or 1580__SBML_DOT4SBML_DOT__peg_._623) or (1580__SBML_DOT4SBML_DOT__peg_._2294 or 1580__SBML_DOT4SBML_DOT__peg_._2295 or 1580__SBML_DOT4SBML_DOT__peg_._621) or (1580__SBML_DOT4SBML_DOT__peg_._2293 or 1580__SBML_DOT4SBML_DOT__peg_._624) or (1580__SBML_DOT4SBML_DOT__peg_._154 or 1580__SBML_DOT4SBML_DOT__peg_._1653 or 1580__SBML_DOT4SBML_DOT__peg_._1654 or 1580__SBML_DOT4SBML_DOT__peg_._1655 or 1580__SBML_DOT4SBML_DOT__peg_._2297 or 1580__SBML_DOT4SBML_DOT__peg_._2298 or 1580__SBML_DOT4SBML_DOT__peg_._2518 or 1580__SBML_DOT4SBML_DOT__peg_._382 or 1580__SBML_DOT4SBML_DOT__peg_._385 or 1580__SBML_DOT4SBML_DOT__peg_._398 or 1580__SBML_DOT4SBML_DOT__peg_._473 or 1580__SBML_DOT4SBML_DOT__peg_._476 or 1580__SBML_DOT4SBML_DOT__peg_._620)

51. allantoin transport in via proton symport
   H+ [extracellular] + Allantoin [extracellular] <=> H+ [cytosol] + Allantoin [cytosol]
   Genes: 1580__SBML_DOT4SBML_DOT__peg_._253 or 1580__SBML_DOT4SBML_DOT__peg_._932